Pathway: Metabolic pathways - Prosthecochloris aestuarii (part 2 of 5)
KEGG pathway paa01100
Organism: Prosthecochloris aestuarii (Prokaryotes > Bacteria > Chlorobiota > Prosthecochloris)
Derived from the reference map by orthology, which does not show that the pathway is active here.

Guanine ribonucleotide biosynthesis, IMP => GDP,GTP (module M00050, complete in this genome)
Step 4: GDP <=> GTP. ATP + GDP <=> ADP + GTP (R00330, EC 2.7.4.6). Catalysed by nucleoside-diphosphate kinase: Paes_2009.

Pyrimidine ribonucleotide biosynthesis, UMP => UDP/UTP,CDP/CTP (module M00052, complete in this genome)
Step 1: UMP <=> UDP. ATP + UMP <=> ADP + UDP (R00158, EC 2.7.4.22). Catalysed by uridylate kinase: Paes_1808.
Step 2: UDP <=> UTP. ATP + UDP <=> ADP + UTP (R00156, EC 2.7.4.6). Catalysed by nucleoside-diphosphate kinase: Paes_2009.
Step 3: UTP <=> CTP. ATP + UTP + Ammonia <=> ADP + Orthophosphate + CTP (R00571, EC 6.3.4.2). Catalysed by CTP synthase: Paes_0139. Alternatively: ATP + UTP + L-Glutamine + H2O <=> ADP + Orthophosphate + CTP + L-Glutamate (R00573, EC 6.3.4.2). Catalysed by CTP synthase: Paes_0139.
Step 4: CTP <=> CDP. ATP + CDP <=> ADP + CTP (R00570, EC 2.7.4.6). Catalysed by nucleoside-diphosphate kinase: Paes_2009.

ADP-LDmanHep biosynthesis, sedoheptulose-7P => ADP-LDmanHep (module M00064, complete in this genome)
Step 1: Sedoheptulose 7-phosphate <=> D-glycero-beta-D-manno-Heptose 7-phosphate (R05645, EC 5.3.1.28). Catalysed by D-sedoheptulose 7-phosphate isomerase: Paes_0256, Paes_1745.
Step 2: D-glycero-beta-D-manno-Heptose 7-phosphate <=> D-glycero-beta-D-manno-Heptose 1,7-bisphosphate. ATP + D-glycero-beta-D-manno-Heptose 7-phosphate <=> ADP + D-glycero-beta-D-manno-Heptose 1,7-bisphosphate (R05646, EC 2.7.1.167). Catalysed by D-glycero-beta-D-manno-heptose-7-phosphate kinase: Paes_1013.
Step 3: D-glycero-beta-D-manno-Heptose 1,7-bisphosphate <=> D-glycero-beta-D-manno-Heptose 1-phosphate. D-glycero-beta-D-manno-Heptose 1,7-bisphosphate + H2O <=> D-glycero-beta-D-manno-Heptose 1-phosphate + Orthophosphate (R05647, EC 3.1.3.82). Catalysed by D-glycero-D-manno-heptose 1,7-bisphosphate phosphatase: Paes_1743, Paes_2019.
Step 4: D-glycero-beta-D-manno-Heptose 1-phosphate <=> ADP-D-glycero-beta-D-manno-heptose. ATP + D-glycero-beta-D-manno-Heptose 1-phosphate <=> Diphosphate + ADP-D-glycero-beta-D-manno-heptose (R05644, EC 2.7.7.70). Catalysed by D-glycero-beta-D-manno-heptose 1-phosphate adenylyltransferase: Paes_0342.
Step 5: ADP-D-glycero-beta-D-manno-heptose <=> ADP-L-glycero-beta-D-manno-heptose (R05176, EC 5.1.3.20). Catalysed by ADP-L-glycero-D-manno-heptose 6-epimerase: Paes_1384.

NAD biosynthesis, aspartate => quinolinate => NAD (module M00115, complete in this genome)
Step 1: L-Aspartate <=> Iminoaspartate. L-Aspartate + Oxygen <=> Iminoaspartate + Hydrogen peroxide (R00481, EC 1.4.3.16). Catalysed by L-aspartate oxidase: Paes_0702.
Step 2: Iminoaspartate <=> Quinolinate. Quinolinate + 2 H2O + Orthophosphate <=> Iminoaspartate + Glycerone phosphate (R04292, EC 2.5.1.72). Catalysed by quinolinate synthase: Paes_0714.
Step 3: Quinolinate <=> Nicotinate D-ribonucleotide. Nicotinate D-ribonucleotide + Diphosphate + CO2 <=> Quinolinate + 5-Phospho-alpha-D-ribose 1-diphosphate (R03348, EC 2.4.2.19). Catalysed by nicotinate-nucleotide pyrophosphorylase (carboxylating): Paes_1955.
Step 4: Nicotinate D-ribonucleotide <=> Deamino-NAD+. ATP + Nicotinate D-ribonucleotide <=> Diphosphate + Deamino-NAD+ (R03005, EC 2.7.7.18). Catalysed by nicotinate-nucleotide adenylyltransferase: Paes_2239.
Step 5: Deamino-NAD+ <=> NAD+. ATP + Deamino-NAD+ + Ammonia <=> AMP + Diphosphate + NAD+ (R00189, EC 6.3.1.5). Catalysed by NAD+ synthase: Paes_0701.

Coenzyme A biosynthesis, pantothenate => CoA (module M00120, complete in this genome)
Step 1: Pantothenate <=> D-4'-Phosphopantothenate. ATP + Pantothenate <=> ADP + D-4'-Phosphopantothenate (R03018, EC 2.7.1.33). Catalysed by type III pantothenate kinase: Paes_1518.
Step 2: D-4'-Phosphopantothenate <=> (R)-4'-Phosphopantothenoyl-L-cysteine. CTP + D-4'-Phosphopantothenate + L-Cysteine <=> CMP + Diphosphate + (R)-4'-Phosphopantothenoyl-L-cysteine (R04231, EC 6.3.2.5). Catalysed by phosphopantothenoylcysteine decarboxylase / phosphopantothenate---cysteine ligase: Paes_0340.
Step 3: (R)-4'-Phosphopantothenoyl-L-cysteine <=> Pantetheine 4'-phosphate. (R)-4'-Phosphopantothenoyl-L-cysteine <=> Pantetheine 4'-phosphate + CO2 (R03269, EC 4.1.1.36). Catalysed by phosphopantothenoylcysteine decarboxylase / phosphopantothenate---cysteine ligase: Paes_0340.
Step 4: Pantetheine 4'-phosphate <=> Dephospho-CoA. ATP + Pantetheine 4'-phosphate <=> Diphosphate + Dephospho-CoA (R03035, EC 2.7.7.3). Catalysed by pantetheine-phosphate adenylyltransferase: Paes_1371.
Step 5: Dephospho-CoA <=> CoA. ATP + Dephospho-CoA <=> ADP + CoA (R00130, EC 2.7.1.24). Catalysed by dephospho-CoA kinase: Paes_1193.

Biotin biosynthesis, pimeloyl-ACP/CoA => biotin (module M00123, complete in this genome)
Step 1: Pimeloyl-[acyl-carrier protein] <=> 8-Amino-7-oxononanoate. Pimeloyl-[acyl-carrier protein] + L-Alanine <=> 8-Amino-7-oxononanoate + Acyl-carrier protein + CO2 (R10124, EC 2.3.1.47). Catalysed by 8-amino-7-oxononanoate synthase: Paes_2189.
Step 2: New starting compound: Pimeloyl-CoA <=> 8-Amino-7-oxononanoate. Pimeloyl-CoA + L-Alanine <=> 8-Amino-7-oxononanoate + CoA + CO2 (R03210, EC 2.3.1.47). Catalysed by 8-amino-7-oxononanoate synthase: Paes_2189.
Step 3: 8-Amino-7-oxononanoate <=> 7,8-Diaminononanoate. S-Adenosyl-L-methionine + 8-Amino-7-oxononanoate <=> S-Adenosyl-4-methylthio-2-oxobutanoate + 7,8-Diaminononanoate (R03231, EC 2.6.1.62). Catalysed by adenosylmethionine---8-amino-7-oxononanoate aminotransferase: Paes_2185.
Step 4: 7,8-Diaminononanoate <=> Dethiobiotin. ATP + 7,8-Diaminononanoate + CO2 <=> ADP + Orthophosphate + Dethiobiotin (R03182, EC 6.3.3.3). Catalysed by dethiobiotin synthetase: Paes_2186.
Step 5: Dethiobiotin <=> Biotin. Dethiobiotin + Sulfur donor + 2 S-Adenosyl-L-methionine + 2 e- + 2 H+ <=> Biotin + 2 L-Methionine + 2 5'-Deoxyadenosine (R01078, EC 2.8.1.6). Catalysed by biotin synthase: Paes_0199, Paes_2190.

Thiamine biosynthesis, archaea, AIR (+ NAD+) => TMP/TPP (module M00896, complete in this genome)
Step 1: Glycine + NAD+ <=> ADP-5-ethyl-4-methylthiazole-2-carboxylate. NAD+ + Glycine + Hydrogen sulfide <=> Nicotinamide + ADP-5-ethyl-4-methylthiazole-2-carboxylate + 3 H2O (R12026, EC 2.4.2.59). Catalysed by sulfide-dependent adenosine diphosphate thiazole synthase: Paes_1007.
Step 2: ADP-5-ethyl-4-methylthiazole-2-carboxylate <=> 2-(2-Carboxy-4-methylthiazol-5-yl)ethyl phosphate. Reaction R10711. No gene is listed for this step.
Step 3: New starting compound: Aminoimidazole ribotide <=> 4-Amino-2-methyl-5-(phosphooxymethyl)pyrimidine. Aminoimidazole ribotide + S-Adenosyl-L-methionine <=> 4-Amino-2-methyl-5-(phosphooxymethyl)pyrimidine + 5'-Deoxyadenosine + L-Methionine + Formate + CO (R03472, EC 4.1.99.17). Catalysed by phosphomethylpyrimidine synthase: Paes_1561.
Step 4: 4-Amino-2-methyl-5-(phosphooxymethyl)pyrimidine <=> 4-Amino-5-hydroxymethyl-2-methylpyrimidine diphosphate. ATP + 4-Amino-2-methyl-5-(phosphooxymethyl)pyrimidine <=> ADP + 4-Amino-5-hydroxymethyl-2-methylpyrimidine diphosphate (R04509, EC 2.7.4.7). Catalysed by hydroxymethylpyrimidine/phosphomethylpyrimidine kinase: Paes_1004.
Step 5: 4-Amino-5-hydroxymethyl-2-methylpyrimidine diphosphate + 2-(2-Carboxy-4-methylthiazol-5-yl)ethyl phosphate <=> Thiamin monophosphate. 4-Amino-5-hydroxymethyl-2-methylpyrimidine diphosphate + 2-(2-Carboxy-4-methylthiazol-5-yl)ethyl phosphate <=> Thiamin monophosphate + Diphosphate + CO2 (R10712, EC 2.5.1.3). Catalysed by thiamine-phosphate pyrophosphorylase: Paes_1005, Paes_1006.
Step 6: Thiamin monophosphate <=> Thiamin diphosphate. ATP + Thiamin monophosphate <=> ADP + Thiamin diphosphate (R00617, EC 2.7.4.16). Catalysed by thiamine-monophosphate kinase: Paes_0332, Paes_0640.

Methionine degradation (module M00035, complete in this genome)
Step 1: L-Methionine <=> S-Adenosyl-L-methionine. Orthophosphate + Diphosphate + S-Adenosyl-L-methionine <=> ATP + L-Methionine + H2O (R00177, EC 2.5.1.6). Catalysed by S-adenosylmethionine synthetase: Paes_0689, Paes_0808.
Step 2: S-Adenosyl-L-methionine <=> S-Adenosyl-L-homocysteine. S-Adenosyl-L-methionine + DNA cytosine <=> S-Adenosyl-L-homocysteine + 5-Methylcytosine in DNA (R04858, EC 2.1.1.37). Catalysed by DNA (cytosine-5)-methyltransferase 1: Paes_2314.
Step 3: S-Adenosyl-L-homocysteine <=> L-Homocysteine. S-Adenosyl-L-homocysteine + H2O <=> Adenosine + L-Homocysteine (R00192, EC 3.13.2.1). Catalysed by adenosylhomocysteinase: Paes_0807.
Step 4: L-Serine + L-Homocysteine <=> L-Cystathionine. L-Serine + L-Homocysteine <=> L-Cystathionine + H2O (R01290, EC 4.2.1.22). Catalysed by cystathionine beta-synthase: Paes_1945.

Adenine ribonucleotide biosynthesis, IMP => ADP,ATP (module M00049, complete in this genome)
Step 1: IMP <=> N6-(1,2-Dicarboxyethyl)-AMP. GTP + IMP + L-Aspartate <=> GDP + Orthophosphate + N6-(1,2-Dicarboxyethyl)-AMP (R01135, EC 6.3.4.4). Catalysed by adenylosuccinate synthase: Paes_2031.
Step 2: N6-(1,2-Dicarboxyethyl)-AMP <=> AMP. N6-(1,2-Dicarboxyethyl)-AMP <=> Fumarate + AMP (R01083, EC 4.3.2.2). Catalysed by adenylosuccinate lyase: Paes_1307.
Step 3: AMP <=> ADP. ATP + AMP <=> 2 ADP (R00127, EC 2.7.4.3). Catalysed by adenylate kinase: Paes_1168.
Step 4: ADP <=> ATP. ATP + NDP <=> ADP + Nucleoside triphosphate (R00331, EC 2.7.4.6). Catalysed by nucleoside-diphosphate kinase: Paes_2009.

CMP-KDO biosynthesis, ribulose-5P => CMP-KDO (module M00063, complete in this genome)
Step 1: D-Ribulose 5-phosphate <=> D-Arabinose 5-phosphate. D-Arabinose 5-phosphate <=> D-Ribulose 5-phosphate (R01530, EC 5.3.1.13). Catalysed by arabinose-5-phosphate isomerase: Paes_0404.
Step 2: D-Arabinose 5-phosphate <=> 3-Deoxy-D-manno-octulosonate 8-phosphate. 3-Deoxy-D-manno-octulosonate 8-phosphate + Orthophosphate <=> Phosphoenolpyruvate + D-Arabinose 5-phosphate + H2O (R03254, EC 2.5.1.55). Catalysed by 2-dehydro-3-deoxyphosphooctonate aldolase (KDO 8-P synthase): Paes_2169.
Step 3: 3-Deoxy-D-manno-octulosonate 8-phosphate <=> 3-Deoxy-D-manno-octulosonate. 3-Deoxy-D-manno-octulosonate 8-phosphate + H2O <=> 3-Deoxy-D-manno-octulosonate + Orthophosphate (R03350, EC 3.1.3.45). Catalysed by 3-deoxy-D-manno-octulosonate 8-phosphate phosphatase (KDO 8-P phosphatase): Paes_0909, Paes_2168.
Step 4: 3-Deoxy-D-manno-octulosonate <=> CMP-3-deoxy-D-manno-octulosonate. CTP + 3-Deoxy-D-manno-octulosonate <=> Diphosphate + CMP-3-deoxy-D-manno-octulosonate (R03351, EC 2.7.7.38). Catalysed by 3-deoxy-manno-octulosonate cytidylyltransferase (CMP-KDO synthetase): Paes_1866.

Glycine cleavage system (module M00621, complete in this genome)
Step 1: Glycine + Lipoylprotein <=> [Protein]-S8-aminomethyldihydrolipoyllysine + CO2 (R03425, EC 1.4.4.2). Catalysed by glycine cleavage system P protein (glycine dehydrogenase) subunit 1: Paes_0535; glycine cleavage system P protein (glycine dehydrogenase) subunit 2: Paes_0171.
Step 2: [Protein]-S8-aminomethyldihydrolipoyllysine + Tetrahydrofolate <=> Dihydrolipoylprotein + 5,10-Methylenetetrahydrofolate + Ammonia (R04125, EC 2.1.2.10). Catalysed by glycine cleavage system T protein (aminomethyltransferase): Paes_1817.
Step 3: Dihydrolipoylprotein <=> Lipoylprotein. Dihydrolipoylprotein + NAD+ <=> Lipoylprotein + NADH + H+ (R03815, EC 1.8.1.4). Catalysed by dihydrolipoyl dehydrogenase: Paes_1439.
Step 4: From the substrate of step 2: Glycine + Tetrahydrofolate <=> Ammonia + 5,10-Methylenetetrahydrofolate. Glycine + Tetrahydrofolate + NAD+ <=> 5,10-Methylenetetrahydrofolate + Ammonia + CO2 + NADH + H+ (R01221, EC 1.4.1.27). Catalysed by glycine cleavage system P protein (glycine dehydrogenase) subunit 1: Paes_0535; glycine cleavage system P protein (glycine dehydrogenase) subunit 2: Paes_0171; dihydrolipoyl dehydrogenase: Paes_1439; glycine cleavage system T protein (aminomethyltransferase): Paes_1817; glycine cleavage system H protein: Paes_0534.

Leucine biosynthesis, 2-oxoisovalerate => 2-oxoisocaproate (module M00432, complete in this genome)
Step 1: 3-Methyl-2-oxobutanoic acid + Acetyl-CoA <=> alpha-Isopropylmalate. alpha-Isopropylmalate + CoA <=> Acetyl-CoA + 3-Methyl-2-oxobutanoic acid + H2O (R01213, EC 2.3.3.13). Catalysed by 2-isopropylmalate synthase: Paes_0183, Paes_0736, Paes_0739.
Step 2: alpha-Isopropylmalate => (2R,3S)-3-Isopropylmalate. alpha-Isopropylmalate <=> 2-Isopropylmaleate + H2O (R03968, EC 4.2.1.33). Catalysed by 3-isopropylmalate/(R)-2-methylmalate dehydratase large subunit: Paes_0738; 3-isopropylmalate/(R)-2-methylmalate dehydratase small subunit: Paes_0737. Then: (2R,3S)-3-Isopropylmalate <=> 2-Isopropylmaleate + H2O (R04001, EC 4.2.1.33). Catalysed by 3-isopropylmalate/(R)-2-methylmalate dehydratase large subunit: Paes_0738; 3-isopropylmalate/(R)-2-methylmalate dehydratase small subunit: Paes_0737.
Step 3: (2R,3S)-3-Isopropylmalate <=> 4-Methyl-2-oxopentanoate. (2R,3S)-3-Isopropylmalate + NAD+ <=> (2S)-2-Isopropyl-3-oxosuccinate + NADH + H+ (R04426, EC 1.1.1.85). Catalysed by 3-isopropylmalate dehydrogenase: Paes_0740. Then: 4-Methyl-2-oxopentanoate + CO2 <=> (2S)-2-Isopropyl-3-oxosuccinate (R01652). Non-enzymatic.

Fatty acid biosynthesis, initiation (module M00082, complete in this genome)
Step 1: Acetyl-CoA <=> Malonyl-CoA. ATP + Acetyl-CoA + HCO3- <=> ADP + Orthophosphate + Malonyl-CoA (R00742, EC 6.4.1.2). Catalysed by acetyl-CoA carboxylase, biotin carboxylase subunit: Paes_0290; acetyl-CoA carboxylase carboxyl transferase subunit alpha: Paes_0294, Paes_0876; acetyl-CoA carboxylase carboxyl transferase subunit beta: Paes_1839; acetyl-CoA carboxylase biotin carboxyl carrier protein: Paes_0291.
Step 2: Malonyl-CoA <=> Malonyl-[acyl-carrier protein]. Malonyl-CoA + Acyl-carrier protein <=> CoA + Malonyl-[acyl-carrier protein] (R01626, EC 2.3.1.39). Catalysed by [acyl-carrier-protein] S-malonyltransferase: Paes_0176.
Step 3: From the substrate of step 1: Acetyl-CoA <=> Acetyl-[acyl-carrier protein]. Reaction R01624. No gene is listed for this step.
Step 4: Acetyl-[acyl-carrier protein] + Malonyl-[acyl-carrier protein] <=> Acetoacetyl-[acp]. Reaction R04355 (Paes_0173), as in step 1 of module M00083.
- Alternative to steps 3-4: Acetyl-CoA + Malonyl-[acyl-carrier protein] <=> Acetoacetyl-[acp]. Acetyl-CoA + Malonyl-[acyl-carrier protein] <=> Acetoacetyl-[acp] + CoA + CO2 (R10707, EC 2.3.1.180). Catalysed by 3-oxoacyl-[acyl-carrier-protein] synthase III: Paes_0177.

Pyruvate oxidation, pyruvate => acetyl-CoA (module M00307, complete in this genome)
Step 1: Pyruvate + Thiamin diphosphate => 2-(alpha-Hydroxyethyl)thiamine diphosphate. Pyruvate + Thiamin diphosphate <=> 2-(alpha-Hydroxyethyl)thiamine diphosphate + CO2 (R00014, EC 2.2.1.6). Catalysed by acetolactate synthase I/II/III large subunit: Paes_0743; acetolactate synthase I/III small subunit: Paes_0742.
Step 2: 2-(alpha-Hydroxyethyl)thiamine diphosphate + Enzyme N6-(lipoyl)lysine => [Dihydrolipoyllysine-residue acetyltransferase] S-acetyldihydrolipoyllysine + Thiamin diphosphate. Reaction R03270. No gene is listed for this step.
Step 3: [Dihydrolipoyllysine-residue acetyltransferase] S-acetyldihydrolipoyllysine => Acetyl-CoA + Enzyme N6-(dihydrolipoyl)lysine. Reaction R02569. No gene is listed for this step.
- Alternative to steps 1-3: Pyruvate <=> Acetyl-CoA. Pyruvate + CoA + NAD+ <=> Acetyl-CoA + CO2 + NADH + H+ (R00209, EC 1.2.1.104). Catalysed by dihydrolipoyl dehydrogenase: Paes_1439. Alternatively: 2 Reduced ferredoxin + Acetyl-CoA + CO2 + 2 H+ <=> 2 Oxidized ferredoxin + Pyruvate + CoA (R01196, EC 1.2.7.1, 1.2.7.11). Catalysed by 2-oxoglutarate/2-oxoacid ferredoxin oxidoreductase subunit alpha: Paes_0296, Paes_1455; 2-oxoglutarate/2-oxoacid ferredoxin oxidoreductase subunit beta: Paes_0295, Paes_1454; pyruvate-ferredoxin/flavodoxin oxidoreductase: Paes_0531. Alternatively: Pyruvate + CoA + Oxidized flavodoxin <=> Acetyl-CoA + CO2 + Reduced flavodoxin (R10866, EC 1.2.8.1). Catalysed by pyruvate-ferredoxin/flavodoxin oxidoreductase: Paes_0531.
Step 4: Enzyme N6-(dihydrolipoyl)lysine <=> Enzyme N6-(lipoyl)lysine. Reaction R07618 (Paes_1439), as in step 6 of module M00009.

dTDP-L-Rha biosynthesis, Glc-1P => dTDP-L-Rha (module M00793, complete in this genome)
Step 1: D-Glucose 1-phosphate <=> dTDP-glucose. dTTP + D-Glucose 1-phosphate <=> Diphosphate + dTDP-glucose (R02328, EC 2.7.7.24). Catalysed by glucose-1-phosphate thymidylyltransferase: Paes_0809, Paes_1726, Paes_1760.
Step 2: dTDP-glucose <=> dTDP-4-oxo-6-deoxy-D-glucose. dTDP-glucose <=> dTDP-4-oxo-6-deoxy-D-glucose + H2O (R06513, EC 4.2.1.46). Catalysed by dTDP-glucose 4,6-dehydratase: Paes_1723, Paes_1758.
Step 3: dTDP-4-oxo-6-deoxy-D-glucose <=> dTDP-4-dehydro-beta-L-rhamnose (R06514, EC 5.1.3.13). Catalysed by dTDP-4-dehydrorhamnose 3,5-epimerase: Paes_1725, Paes_1759.
Step 4: dTDP-4-dehydro-beta-L-rhamnose <=> dTDP-L-rhamnose. dTDP-L-rhamnose + NADP+ <=> dTDP-4-dehydro-beta-L-rhamnose + NADPH + H+ (R02777, EC 1.1.1.133). Catalysed by dTDP-4-dehydrorhamnose reductase: Paes_1724.

GDP-DDmanHep biosynthesis, sedoheptulose-7P => GDP-DDmanHep (module M01028, complete in this genome)
Step 1: Sedoheptulose 7-phosphate <=> D-glycero-alpha-D-manno-Heptose 7-phosphate (R09769, EC 5.3.1.28). Catalysed by D-sedoheptulose 7-phosphate isomerase: Paes_0256, Paes_1745.
Step 2: D-glycero-alpha-D-manno-Heptose 7-phosphate <=> D-glycero-alpha-D-manno-Heptose 1,7-bisphosphate. D-glycero-alpha-D-manno-Heptose 7-phosphate + ATP <=> D-glycero-alpha-D-manno-Heptose 1,7-bisphosphate + ADP (R09770, EC 2.7.1.168). Catalysed by D-glycero-alpha-D-manno-heptose-7-phosphate kinase: Paes_1742.
Step 3: D-glycero-alpha-D-manno-Heptose 1,7-bisphosphate <=> D-glycero-alpha-D-manno-Heptose 1-phosphate. D-glycero-alpha-D-manno-Heptose 1,7-bisphosphate + H2O <=> D-glycero-alpha-D-manno-Heptose 1-phosphate + Orthophosphate (R09771, EC 3.1.3.83). Catalysed by D-glycero-D-manno-heptose 1,7-bisphosphate phosphatase: Paes_1743, Paes_2019.
Step 4: D-glycero-alpha-D-manno-Heptose 1-phosphate <=> GDP-D-glycero-alpha-D-manno-heptose. D-glycero-alpha-D-manno-Heptose 1-phosphate + GTP <=> GDP-D-glycero-alpha-D-manno-heptose + Diphosphate (R09772, EC 2.7.7.71). Catalysed by D-glycero-alpha-D-manno-heptose 1-phosphate guanylyltransferase: Paes_1744.

C10-C20 isoprenoid biosynthesis, bacteria (module M00364, complete in this genome)
Step 1: Dimethylallyl diphosphate + Isopentenyl diphosphate <=> Geranyl diphosphate. Dimethylallyl diphosphate + Isopentenyl diphosphate <=> Diphosphate + Geranyl diphosphate (R01658, EC 2.5.1.1). Catalysed by geranylgeranyl diphosphate synthase, type II: Paes_0383.
Step 2: Geranyl diphosphate + Isopentenyl diphosphate <=> trans,trans-Farnesyl diphosphate. Geranyl diphosphate + Isopentenyl diphosphate <=> Diphosphate + trans,trans-Farnesyl diphosphate (R02003, EC 2.5.1.10). Catalysed by geranylgeranyl diphosphate synthase, type II: Paes_0383.
Step 3: trans,trans-Farnesyl diphosphate + Isopentenyl diphosphate <=> Geranylgeranyl diphosphate. trans,trans-Farnesyl diphosphate + Isopentenyl diphosphate <=> Diphosphate + Geranylgeranyl diphosphate (R02061, EC 2.5.1.29). Catalysed by geranylgeranyl diphosphate synthase, type II: Paes_0383.

Proline biosynthesis, glutamate => proline (module M00015, complete in this genome)
Step 1: L-Glutamate <=> L-Glutamyl 5-phosphate. ATP + L-Glutamate <=> ADP + L-Glutamyl 5-phosphate (R00239, EC 2.7.2.11). Catalysed by glutamate 5-kinase: Paes_1575.
Step 2: L-Glutamyl 5-phosphate <=> L-Glutamate 5-semialdehyde. L-Glutamate 5-semialdehyde + Orthophosphate + NADP+ <=> L-Glutamyl 5-phosphate + NADPH + H+ (R03313, EC 1.2.1.41). Catalysed by glutamate-5-semialdehyde dehydrogenase: Paes_1576.
Step 3: L-Glutamate 5-semialdehyde <=> (S)-1-Pyrroline-5-carboxylate. L-Glutamate 5-semialdehyde <=> (S)-1-Pyrroline-5-carboxylate + H2O (R03314). Non-enzymatic.
Step 4: (S)-1-Pyrroline-5-carboxylate <=> L-Proline. L-Proline + NADP+ <=> (S)-1-Pyrroline-5-carboxylate + NADPH + H+ (R01251, EC 1.5.1.2). Catalysed by pyrroline-5-carboxylate reductase: Paes_2120.

Phosphatidylethanolamine (PE) biosynthesis, PA => PS => PE (module M00093, complete in this genome)
Step 1: Phosphatidate <=> CDP-diacylglycerol. CTP + Phosphatidate <=> Diphosphate + CDP-diacylglycerol (R01799, EC 2.7.7.41). Catalysed by phosphatidate cytidylyltransferase: Paes_0360.
Step 2: CDP-diacylglycerol <=> Phosphatidylserine. CDP-diacylglycerol + L-Serine <=> CMP + Phosphatidylserine (R01800, EC 2.7.8.8). Catalysed by CDP-diacylglycerol---serine O-phosphatidyltransferase: Paes_1475.
Step 3: Phosphatidylserine <=> Phosphatidylethanolamine. Phosphatidylserine <=> Phosphatidylethanolamine + CO2 (R02055, EC 4.1.1.65). Catalysed by phosphatidylserine decarboxylase: Paes_0540.

Arginine biosynthesis, ornithine => arginine (module M00844, complete in this genome)
Step 1: Carbamoyl phosphate + L-Ornithine <=> L-Citrulline. Carbamoyl phosphate + L-Ornithine <=> Orthophosphate + L-Citrulline (R01398, EC 2.1.3.3). Catalysed by ornithine carbamoyltransferase: Paes_1073.
Step 2: L-Citrulline + L-Aspartate <=> N-(L-Arginino)succinate. ATP + L-Citrulline + L-Aspartate <=> AMP + Diphosphate + N-(L-Arginino)succinate (R01954, EC 6.3.4.5). Catalysed by argininosuccinate synthase: Paes_1071.
Step 3: N-(L-Arginino)succinate <=> L-Arginine + Fumarate. N-(L-Arginino)succinate <=> Fumarate + L-Arginine (R01086, EC 4.3.2.1). Catalysed by argininosuccinate lyase: Paes_1047.

GDP-Man biosynthesis, Fru-6P => GDP-Man (module M01000, complete in this genome)
Step 1: D-Fructose 6-phosphate <=> D-Mannose 6-phosphate. D-Mannose 6-phosphate <=> D-Fructose 6-phosphate (R00772, EC 5.3.1.8). Catalysed by mannose-1-phosphate guanylyltransferase / mannose-6-phosphate isomerase: Paes_1727.
Step 2: D-Mannose 6-phosphate <=> D-Mannose 1-phosphate (R01818, EC 5.4.2.8). Catalysed by phosphomannomutase: Paes_0386, Paes_1733.
Step 3: D-Mannose 1-phosphate <=> GDP-mannose. GTP + D-Mannose 1-phosphate <=> Diphosphate + GDP-mannose (R00885, EC 2.7.7.13). Catalysed by mannose-1-phosphate guanylyltransferase: Paes_0234; mannose-1-phosphate guanylyltransferase: Paes_2034; mannose-1-phosphate guanylyltransferase / mannose-6-phosphate isomerase: Paes_1727.

Cysteine biosynthesis, serine => cysteine (module M00021, complete in this genome)
Step 1: L-Serine <=> O-Acetyl-L-serine. L-Serine + Acetyl-CoA <=> O-Acetyl-L-serine + CoA (R00586, EC 2.3.1.30). Catalysed by serine O-acetyltransferase: Paes_1548.
Step 2: O-Acetyl-L-serine + Hydrogen sulfide <=> L-Cysteine. O-Acetyl-L-serine + Hydrogen sulfide <=> L-Cysteine + Acetate (R00897, EC 2.5.1.47). Catalysed by cysteine synthase: Paes_2003.

UDP-GlcA/GalA biosynthesis, UDP-Glc => UDP-GlcA => UDP-GalA (module M00999, complete in this genome)
Step 1: UDP-glucose <=> UDP-glucuronate. UDP-glucose + H2O + 2 NAD+ <=> UDP-glucuronate + 2 NADH + 2 H+ (R00286, EC 1.1.1.22). Catalysed by UDPglucose 6-dehydrogenase: Paes_1003.
Step 2: UDP-glucuronate <=> UDP-D-galacturonate (R01385, EC 5.1.3.6). Catalysed by UDP-glucuronate 4-epimerase: Paes_1510.

Reductive citrate cycle (Arnon-Buchanan cycle) (module M00173, partly present)
Step 1: Acetyl-CoA <=> Pyruvate. Reaction R01196 (Paes_0296, Paes_1455, Paes_0295, Paes_1454, Paes_0531), as in the alternative to steps 1-3 of module M00307. Alternatively: Reaction R10866 (Paes_0531), as in the alternative to steps 1-3 of module M00307.
Step 2: Pyruvate <=> Phosphoenolpyruvate. ATP + Pyruvate + Orthophosphate <=> AMP + Phosphoenolpyruvate + Diphosphate (R00206, EC 2.7.9.1). Catalysed by pyruvate, orthophosphate dikinase: Paes_0479.
Step 3: Phosphoenolpyruvate <=> Oxaloacetate. Reaction R00345. No gene is listed for this step.
- Alternative to steps 2-3: Pyruvate <=> Oxaloacetate. ATP + Pyruvate + HCO3- <=> ADP + Orthophosphate + Oxaloacetate (R00344, EC 6.4.1.1). Catalysed by pyruvate carboxylase subunit B: Paes_0916.
Step 4: Oxaloacetate <=> (S)-Malate. Reaction R00342 (Paes_1603), as in step 10 of module M00009.
Step 5: (S)-Malate <=> Fumarate. Reaction R01082 (Paes_0904), as in step 9 of module M00009.
Step 6: Fumarate <=> Succinate. Reaction R02164 (Paes_0248, Paes_2255, Paes_0249, Paes_0762, Paes_0250, Paes_2257, Paes_2256), as in step 8 of module M00009.
Step 7: Succinate <=> Succinyl-CoA. Reaction R00405 (Paes_0403, Paes_0607), as in step 7 of module M00009.
Step 8: Succinyl-CoA <=> 2-Oxoglutarate. Reaction R01197 (Paes_0296, Paes_1455, Paes_0295, Paes_1454), as in the alternative to steps 4-5 of module M00009.
Step 9: 2-Oxoglutarate <=> Isocitrate. Reaction R00267 (Paes_1677), as in step 3 of module M00009.
Step 10: Isocitrate <=> cis-Aconitate. Reaction R01900 (Paes_2215, Paes_0695), as in step 2 of module M00009.
Step 11: cis-Aconitate <=> Citrate. Reaction R01325 (Paes_2215, Paes_0695), as in step 2 of module M00009.
Step 12: Citrate <=> (3S)-Citryl-CoA. Reaction R01322. No gene is listed for this step.
Step 13: (3S)-Citryl-CoA <=> Oxaloacetate + Acetyl-CoA. Reaction R00354. No gene is listed for this step.
- Alternative to steps 12-13: Citrate <=> Acetyl-CoA. ATP + Citrate + CoA <=> ADP + Orthophosphate + Acetyl-CoA + Oxaloacetate (R00352, EC 2.3.3.8). Catalysed by ATP-citrate lyase alpha-subunit: Paes_1090; ATP-citrate lyase beta-subunit: Paes_1089.

Reductive pentose phosphate cycle (Calvin cycle) (module M00165, partly present)
Step 1: CO2 + D-Ribulose 1,5-bisphosphate <=> 3-Phospho-D-glycerate. D-Ribulose 1,5-bisphosphate + CO2 + H2O <=> 2 3-Phospho-D-glycerate (R00024, EC 4.1.1.39). Catalysed by ribulose-bisphosphate carboxylase large chain: Paes_1801.
Step 2: 3-Phospho-D-glycerate <=> 3-Phospho-D-glyceroyl phosphate. Reaction R01512 (Paes_2276), as in step 4 of module M00003.
Step 3: 3-Phospho-D-glyceroyl phosphate <=> D-Glyceraldehyde 3-phosphate. Reaction R01061 (Paes_1580), as in step 5 of module M00003.
Step 4: D-Glyceraldehyde 3-phosphate <=> Glycerone phosphate. Reaction R01015 (Paes_1562), as in step 6 of module M00003.
Step 5: D-Glyceraldehyde 3-phosphate + Glycerone phosphate <=> D-Fructose 1,6-bisphosphate. Reaction R01068 (Paes_1070, Paes_1045), as in step 7 of module M00003.
Step 6: D-Fructose 1,6-bisphosphate <=> D-Fructose 6-phosphate. Reaction R00762 (Paes_1674), as in step 8 of module M00003.
Step 7: D-Fructose 6-phosphate + D-Glyceraldehyde 3-phosphate <=> D-Erythrose 4-phosphate + D-Xylulose 5-phosphate. Reaction R01067 (Paes_0881, Paes_1373, Paes_1904), as in step 8 of module M00004.
Step 8: D-Erythrose 4-phosphate + Glycerone phosphate <=> Sedoheptulose 1,7-bisphosphate. Sedoheptulose 1,7-bisphosphate <=> Glycerone phosphate + D-Erythrose 4-phosphate (R01829, EC 4.1.2.13). Catalysed by fructose-bisphosphate aldolase, class I: Paes_1070; fructose-bisphosphate aldolase, class II: Paes_1045.
Step 9: From the product of step 7: D-Erythrose 4-phosphate + D-Fructose 6-phosphate <=> Sedoheptulose 7-phosphate + D-Glyceraldehyde 3-phosphate. Reaction R08575 (Paes_2230), as in step 7 of module M00004.
Step 10: From the product of step 8: Sedoheptulose 1,7-bisphosphate <=> Sedoheptulose 7-phosphate. Reaction R01845. No gene is listed for this step.
Step 11: Sedoheptulose 7-phosphate + D-Glyceraldehyde 3-phosphate <=> D-Ribose 5-phosphate + D-Xylulose 5-phosphate. Reaction R01641 (Paes_0881, Paes_1373, Paes_1904), as in step 6 of module M00004.
Step 12: D-Ribose 5-phosphate <=> D-Ribulose 5-phosphate. Reaction R01056 (Paes_1042), as in step 5 of module M00004.
Step 13: From the product of step 11: D-Xylulose 5-phosphate <=> D-Ribulose 5-phosphate. Reaction R01529 (Paes_0491), as in step 4 of module M00004.
Step 14: D-Ribulose 5-phosphate <=> D-Ribulose 1,5-bisphosphate. Reaction R01523. No gene is listed for this step.

De novo purine biosynthesis, PRPP + glutamine => IMP (module M00048, partly present)
Step 1: 5-Phospho-alpha-D-ribose 1-diphosphate + L-Glutamine <=> 5-Phosphoribosylamine. 5-Phosphoribosylamine + Diphosphate + L-Glutamate <=> L-Glutamine + 5-Phospho-alpha-D-ribose 1-diphosphate + H2O (R01072, EC 2.4.2.14). Catalysed by amidophosphoribosyltransferase: Paes_1707.
Step 2: 5-Phosphoribosylamine <=> 5'-Phosphoribosylglycinamide. ATP + 5-Phosphoribosylamine + Glycine <=> ADP + Orthophosphate + 5'-Phosphoribosylglycinamide (R04144, EC 6.3.4.13). Catalysed by phosphoribosylamine---glycine ligase: Paes_0487.
Step 3: 5'-Phosphoribosylglycinamide <=> 5'-Phosphoribosyl-N-formylglycinamide. 10-Formyltetrahydrofolate + 5'-Phosphoribosylglycinamide <=> Tetrahydrofolate + 5'-Phosphoribosyl-N-formylglycinamide (R04325, EC 2.1.2.2). Catalysed by phosphoribosylglycinamide formyltransferase 1: Paes_1701. Alternatively: Formate + ATP + 5'-Phosphoribosylglycinamide <=> ADP + Orthophosphate + 5'-Phosphoribosyl-N-formylglycinamide (R06974, EC 6.3.1.21). Catalysed by phosphoribosylglycinamide formyltransferase 2: Paes_2331.
Step 4: 5'-Phosphoribosyl-N-formylglycinamide <=> 2-(Formamido)-N1-(5'-phosphoribosyl)acetamidine. ATP + 5'-Phosphoribosyl-N-formylglycinamide + L-Glutamine + H2O <=> ADP + Orthophosphate + 2-(Formamido)-N1-(5'-phosphoribosyl)acetamidine + L-Glutamate (R04463, EC 6.3.5.3). Catalysed by phosphoribosylformylglycinamidine synthase subunit PurS: Paes_1474; phosphoribosylformylglycinamidine synthase subunit PurQ / glutaminase: Paes_1473; phosphoribosylformylglycinamidine synthase subunit PurL: Paes_0996.
Step 5: 2-(Formamido)-N1-(5'-phosphoribosyl)acetamidine <=> Aminoimidazole ribotide. ATP + 2-(Formamido)-N1-(5'-phosphoribosyl)acetamidine <=> ADP + Orthophosphate + Aminoimidazole ribotide (R04208, EC 6.3.3.1). Catalysed by phosphoribosylformylglycinamidine cyclo-ligase: Paes_2176.
Step 6: Aminoimidazole ribotide <=> 5-Carboxyamino-1-(5-phospho-D-ribosyl)imidazole. Reaction R07404. No gene is listed for this step.
Step 7: 5-Carboxyamino-1-(5-phospho-D-ribosyl)imidazole <=> 1-(5-Phospho-D-ribosyl)-5-amino-4-imidazolecarboxylate (R07405, EC 5.4.99.18). Catalysed by 5-(carboxyamino)imidazole ribonucleotide mutase: Paes_0597.
Step 8: 1-(5-Phospho-D-ribosyl)-5-amino-4-imidazolecarboxylate <=> 1-(5'-Phosphoribosyl)-5-amino-4-(N-succinocarboxamide)-imidazole. ATP + 1-(5-Phospho-D-ribosyl)-5-amino-4-imidazolecarboxylate + L-Aspartate <=> ADP + Orthophosphate + 1-(5'-Phosphoribosyl)-5-amino-4-(N-succinocarboxamide)-imidazole (R04591, EC 6.3.2.6). Catalysed by phosphoribosylaminoimidazole-succinocarboxamide synthase: Paes_1375.
Step 9: 1-(5'-Phosphoribosyl)-5-amino-4-(N-succinocarboxamide)-imidazole <=> 1-(5'-Phosphoribosyl)-5-amino-4-imidazolecarboxamide. 1-(5'-Phosphoribosyl)-5-amino-4-(N-succinocarboxamide)-imidazole <=> Fumarate + 1-(5'-Phosphoribosyl)-5-amino-4-imidazolecarboxamide (R04559, EC 4.3.2.2). Catalysed by adenylosuccinate lyase: Paes_1307.
Step 10: 1-(5'-Phosphoribosyl)-5-amino-4-imidazolecarboxamide <=> 1-(5'-Phosphoribosyl)-5-formamido-4-imidazolecarboxamide. 10-Formyltetrahydrofolate + 1-(5'-Phosphoribosyl)-5-amino-4-imidazolecarboxamide <=> Tetrahydrofolate + 1-(5'-Phosphoribosyl)-5-formamido-4-imidazolecarboxamide (R04560, EC 2.1.2.3). Catalysed by phosphoribosylaminoimidazolecarboxamide formyltransferase / IMP cyclohydrolase: Paes_1700.
Step 11: 1-(5'-Phosphoribosyl)-5-formamido-4-imidazolecarboxamide <=> IMP. IMP + H2O <=> 1-(5'-Phosphoribosyl)-5-formamido-4-imidazolecarboxamide (R01127, EC 3.5.4.10). Catalysed by phosphoribosylaminoimidazolecarboxamide formyltransferase / IMP cyclohydrolase: Paes_1700.

Tetrahydrofolate biosynthesis, GTP => THF (module M00126, partly present)
Step 1: GTP <=> Formamidopyrimidine nucleoside triphosphate. Reaction R00428 (Paes_0859), as in step 1 of module M00988.
Step 2: Formamidopyrimidine nucleoside triphosphate <=> 2,5-Diaminopyrimidine nucleoside triphosphate. Reaction R05046 (Paes_0859), as in step 2 of module M00988.
Step 3: 2,5-Diaminopyrimidine nucleoside triphosphate <=> 2,5-Diamino-6-(5'-triphosphoryl-3',4'-trihydroxy-2'-oxopentyl)-amino-4-oxopyrimidine. Reaction R05048 (Paes_0859), as in step 3 of module M00988.
Step 4: 2,5-Diamino-6-(5'-triphosphoryl-3',4'-trihydroxy-2'-oxopentyl)-amino-4-oxopyrimidine <=> 7,8-Dihydroneopterin 3'-triphosphate. Reaction R04639 (Paes_0859), as in step 4 of module M00988.
Step 5: 7,8-Dihydroneopterin 3'-triphosphate <=> Dihydroneopterin phosphate. Reaction R04638. No gene is listed for this step.
Step 6: Dihydroneopterin phosphate <=> 7,8-Dihydroneopterin. Reaction R04621. No gene is listed for this step.
- Alternative to steps 5-6: 7,8-Dihydroneopterin 3'-triphosphate <=> 7,8-Dihydroneopterin. 7,8-Dihydroneopterin 3'-triphosphate + 3 H2O <=> 7,8-Dihydroneopterin + 3 Orthophosphate (R04620, EC 3.1.3.1). Catalysed by alkaline phosphatase: Paes_2225.
Step 7: 7,8-Dihydroneopterin <=> 6-(Hydroxymethyl)-7,8-dihydropterin. 7,8-Dihydroneopterin <=> Glycolaldehyde + 6-(Hydroxymethyl)-7,8-dihydropterin (R03504, EC 4.1.2.25). Catalysed by 7,8-dihydroneopterin aldolase/epimerase/oxygenase: Paes_1956.
Step 8: 6-(Hydroxymethyl)-7,8-dihydropterin <=> 6-Hydroxymethyl-7,8-dihydropterin diphosphate. ATP + 6-(Hydroxymethyl)-7,8-dihydropterin <=> AMP + 6-Hydroxymethyl-7,8-dihydropterin diphosphate (R03503, EC 2.7.6.3). Catalysed by 2-amino-4-hydroxy-6-hydroxymethyldihydropteridine diphosphokinase: Paes_1957.
Step 9: From the product of step 7: 6-(Hydroxymethyl)-7,8-dihydropterin <=> Dihydropteroate. 6-(Hydroxymethyl)-7,8-dihydropterin + 4-Aminobenzoate <=> Dihydropteroate + H2O (R03066, EC 2.5.1.15). Catalysed by dihydropteroate synthase: Paes_0462.
Step 10: From the product of step 8: 6-Hydroxymethyl-7,8-dihydropterin diphosphate <=> Dihydropteroate. 6-Hydroxymethyl-7,8-dihydropterin diphosphate + 4-Aminobenzoate <=> Diphosphate + Dihydropteroate (R03067, EC 2.5.1.15). Catalysed by dihydropteroate synthase: Paes_0462.
Step 11: Dihydropteroate <=> Dihydrofolate. ATP + Dihydropteroate + L-Glutamate <=> ADP + Orthophosphate + Dihydrofolate (R02237, EC 6.3.2.12, 6.3.2.17). Catalysed by dihydrofolate synthase / folylpolyglutamate synthase: Paes_0390.
Step 12: Dihydrofolate <=> Tetrahydrofolate. Reaction R00936 or R00939. No gene is listed for this step.

Lycopene biosynthesis, geranylgeranyl-PP => lycopene (module M00097, partly present)
Step 1: Geranylgeranyl diphosphate <=> Prephytoene diphosphate. 2 Geranylgeranyl diphosphate <=> Diphosphate + Prephytoene diphosphate (R02065, EC 2.5.1.32). Catalysed by 15-cis-phytoene synthase: Paes_1507.
Step 2: Prephytoene diphosphate <=> 15-cis-Phytoene. Prephytoene diphosphate <=> Diphosphate + 15-cis-Phytoene (R04218, EC 2.5.1.32). Catalysed by 15-cis-phytoene synthase: Paes_1507.
Step 3: 15-cis-Phytoene <=> 15,9'-dicis-Phytofluene. 15-cis-Phytoene + Plastoquinone <=> 15,9'-dicis-Phytofluene + Plastoquinol (R09653, EC 1.3.5.5). Catalysed by 15-cis-phytoene desaturase: Paes_0884.
Step 4: 15,9'-dicis-Phytofluene <=> 9,15,9'-tricis-zeta-Carotene. 15,9'-dicis-Phytofluene + Plastoquinone <=> 9,15,9'-tricis-zeta-Carotene + Plastoquinol (R09654, EC 1.3.5.5). Catalysed by 15-cis-phytoene desaturase: Paes_0884.
Step 5: 9,15,9'-tricis-zeta-Carotene <=> 9,9'-dicis-zeta-Carotene. Reaction R09655. No gene is listed for this step.
Step 6: 9,9'-dicis-zeta-Carotene <=> 7,9,9'-tricis-Neurosporene. 9,9'-dicis-zeta-Carotene + Quinone <=> 7,9,9'-tricis-Neurosporene + Hydroquinone (R09656, EC 1.3.5.6). Catalysed by zeta-carotene desaturase: Paes_1524.
Step 7: 7,9,9'-tricis-Neurosporene <=> 7,9,7',9'-tetracis-Lycopene. 7,9,9'-tricis-Neurosporene + Quinone <=> 7,9,7',9'-tetracis-Lycopene + Hydroquinone (R09658, EC 1.3.5.6). Catalysed by zeta-carotene desaturase: Paes_1524.
Step 8: 7,9,7',9'-tetracis-Lycopene <=> Lycopene (R07512, EC 5.2.1.13). Catalysed by prolycopene isomerase: Paes_0760.
Step 9: From the product of step 2: 15-cis-Phytoene <=> all-trans-Phytofluene. Reaction R09692. No gene is listed for this step.
Step 10: all-trans-Phytofluene <=> all-trans-zeta-Carotene. all-trans-Phytofluene + Acceptor <=> all-trans-zeta-Carotene + Reduced acceptor (R04787, EC 1.3.5.5). Catalysed by 15-cis-phytoene desaturase: Paes_0884.
Step 11: all-trans-zeta-Carotene <=> all-trans-Neurosporene. all-trans-zeta-Carotene + Reduced acceptor + Oxygen <=> all-trans-Neurosporene + 2 H2O + Acceptor (R04798, EC 1.3.5.6). Catalysed by zeta-carotene desaturase: Paes_1524.
